Water-water cycle in an organism or community that the file does not name (part 101 of 206)
Subsystem of Model Exported from COBRA Toolbox (emilpaulitz/PCM), a genome-scale metabolic model of an organism or community that the file does not name. It holds 4779 reactions and 70 genes.

2334. photosystem II (PSII_h_EXP_3039), EC 1.10.3.9
   2 H2O, water [chloroplast] + 4 H+, proton [chloroplast] + 4 Photon [chloroplast] + 2 Plastoquinone-9 [chloroplast] + 0.00847227 prot_G00024 [chloroplast] + 0.00585607 prot_G00137 [chloroplast] + 0.00852701 prot_G00232 [chloroplast] + 0.0043989 prot_G00284 [chloroplast] + 0.00411388 prot_G00503 [chloroplast] + 0.00354605 prot_G00579 [chloroplast] + 0.0105973 prot_G00800 [chloroplast] + 0.00334461 prot_G00816 [chloroplast] + 0.00721216 prot_G01079 [chloroplast] + 0.0118793 prot_G01575 [chloroplast] + 0.0266649 prot_G01619 [chloroplast] + 0.0033811 prot_G01636 [chloroplast] + 0.0170967 prot_G01731 [chloroplast] + 0.0144323 prot_P56761 [chloroplast] + 0.00342562 prot_P56779 [chloroplast] + 0.00150243 prot_P56781 [chloroplast] + 0.0025454 prot_P56782 [chloroplast] + 0.00239724 prot_P56790 [chloroplast] + 0.00163125 prot_P60129 [chloroplast] + 0.00139477 prot_P61839 [chloroplast] + 0.00161446 prot_P62095 [chloroplast] + 0.00152104 prot_P62100 [chloroplast] + 0.00138054 prot_P62109 [chloroplast] + 0.00172321 prot_P62113 [chloroplast] -> O2, oxygen [chloroplast] + 4 H+, proton [thylakoidLumen] + 2 Plastoquinol-9 [chloroplast]
   Genes: ATTanz_1_CG10110 and ATTanz_1_CG10500 and ATTanz_1_CG11040 and ATTanz_1_CG11450 and ATTanz_1_1G15490 and ATTanz_1_1G42390 and ATTanz_1_1G59910 and ATTanz_1_1G70640 and ATTanz_1_2G14190 and ATTanz_1_2G29960 and ATTanz_1_3G30260 and ATTanz_1_3G46540 and ATTanz_1_4G28350 and AtCg00070 and AtCg00080 and AtCg00220 and AtCg00270 and AtCg00300 and AtCg00550 and AtCg00560 and AtCg00570 and AtCg00580 and AtCg00690 and AtCg00700

2335. photosystem II (PSII_h_EXP_304), EC 1.10.3.9
   2 H2O, water [chloroplast] + 4 H+, proton [chloroplast] + 4 Photon [chloroplast] + 2 Plastoquinone-9 [chloroplast] + 0.00847227 prot_G00024 [chloroplast] + 0.00585607 prot_G00137 [chloroplast] + 0.00852701 prot_G00232 [chloroplast] + 0.0043989 prot_G00284 [chloroplast] + 0.00411388 prot_G00503 [chloroplast] + 0.00354605 prot_G00579 [chloroplast] + 0.00334461 prot_G00816 [chloroplast] + 0.00721216 prot_G01079 [chloroplast] + 0.0106338 prot_G01365 [chloroplast] + 0.0106965 prot_G01588 [chloroplast] + 0.0033811 prot_G01664 [chloroplast] + 0.0266649 prot_G01698 [chloroplast] + 0.0167511 prot_G01767 [chloroplast] + 0.0144323 prot_P56761 [chloroplast] + 0.00342562 prot_P56779 [chloroplast] + 0.00150243 prot_P56781 [chloroplast] + 0.0025454 prot_P56782 [chloroplast] + 0.00239724 prot_P56790 [chloroplast] + 0.00163125 prot_P60129 [chloroplast] + 0.00139477 prot_P61839 [chloroplast] + 0.00161446 prot_P62095 [chloroplast] + 0.00152104 prot_P62100 [chloroplast] + 0.00138054 prot_P62109 [chloroplast] + 0.00172321 prot_P62113 [chloroplast] -> O2, oxygen [chloroplast] + 4 H+, proton [thylakoidLumen] + 2 Plastoquinol-9 [chloroplast]
   Genes: ATTanz_1_CG10360 and ATTanz_1_CG10540 and ATTanz_1_CG11260 and ATTanz_1_CG11350 and ATTanz_1_1G15490 and ATTanz_1_1G42390 and ATTanz_1_1G59910 and ATTanz_1_1G70640 and ATTanz_1_2G14190 and ATTanz_1_2G29960 and ATTanz_1_3G30260 and ATTanz_1_4G28350 and ATTanz_1_5G66040 and AtCg00070 and AtCg00080 and AtCg00220 and AtCg00270 and AtCg00300 and AtCg00550 and AtCg00560 and AtCg00570 and AtCg00580 and AtCg00690 and AtCg00700

2336. photosystem II (PSII_h_EXP_3040), EC 1.10.3.9
   2 H2O, water [chloroplast] + 4 H+, proton [chloroplast] + 4 Photon [chloroplast] + 2 Plastoquinone-9 [chloroplast] + 0.00847227 prot_G00024 [chloroplast] + 0.00585607 prot_G00137 [chloroplast] + 0.00852701 prot_G00232 [chloroplast] + 0.0043989 prot_G00284 [chloroplast] + 0.00411388 prot_G00503 [chloroplast] + 0.00354605 prot_G00579 [chloroplast] + 0.0105973 prot_G00800 [chloroplast] + 0.00334461 prot_G00816 [chloroplast] + 0.00721216 prot_G01079 [chloroplast] + 0.0118793 prot_G01575 [chloroplast] + 0.0170967 prot_G01601 [chloroplast] + 0.0266649 prot_G01619 [chloroplast] + 0.0033811 prot_G01722 [chloroplast] + 0.0144323 prot_P56761 [chloroplast] + 0.00342562 prot_P56779 [chloroplast] + 0.00150243 prot_P56781 [chloroplast] + 0.0025454 prot_P56782 [chloroplast] + 0.00239724 prot_P56790 [chloroplast] + 0.00163125 prot_P60129 [chloroplast] + 0.00139477 prot_P61839 [chloroplast] + 0.00161446 prot_P62095 [chloroplast] + 0.00152104 prot_P62100 [chloroplast] + 0.00138054 prot_P62109 [chloroplast] + 0.00172321 prot_P62113 [chloroplast] -> O2, oxygen [chloroplast] + 4 H+, proton [thylakoidLumen] + 2 Plastoquinol-9 [chloroplast]
   Genes: ATTanz_1_CG10110 and ATTanz_1_CG10500 and ATTanz_1_CG11030 and ATTanz_1_CG11460 and ATTanz_1_1G15490 and ATTanz_1_1G42390 and ATTanz_1_1G59910 and ATTanz_1_1G70640 and ATTanz_1_2G14190 and ATTanz_1_2G29960 and ATTanz_1_3G30260 and ATTanz_1_3G46540 and ATTanz_1_4G28350 and AtCg00070 and AtCg00080 and AtCg00220 and AtCg00270 and AtCg00300 and AtCg00550 and AtCg00560 and AtCg00570 and AtCg00580 and AtCg00690 and AtCg00700

2337. photosystem II (PSII_h_EXP_3041), EC 1.10.3.9
   2 H2O, water [chloroplast] + 4 H+, proton [chloroplast] + 4 Photon [chloroplast] + 2 Plastoquinone-9 [chloroplast] + 0.00847227 prot_G00024 [chloroplast] + 0.00585607 prot_G00137 [chloroplast] + 0.00852701 prot_G00232 [chloroplast] + 0.0043989 prot_G00284 [chloroplast] + 0.00411388 prot_G00503 [chloroplast] + 0.00354605 prot_G00579 [chloroplast] + 0.0105973 prot_G00800 [chloroplast] + 0.00334461 prot_G00816 [chloroplast] + 0.00721216 prot_G01079 [chloroplast] + 0.0106965 prot_G01588 [chloroplast] + 0.0033811 prot_G01636 [chloroplast] + 0.0266649 prot_G01698 [chloroplast] + 0.0170967 prot_G01717 [chloroplast] + 0.0144323 prot_P56761 [chloroplast] + 0.00342562 prot_P56779 [chloroplast] + 0.00150243 prot_P56781 [chloroplast] + 0.0025454 prot_P56782 [chloroplast] + 0.00239724 prot_P56790 [chloroplast] + 0.00163125 prot_P60129 [chloroplast] + 0.00139477 prot_P61839 [chloroplast] + 0.00161446 prot_P62095 [chloroplast] + 0.00152104 prot_P62100 [chloroplast] + 0.00138054 prot_P62109 [chloroplast] + 0.00172321 prot_P62113 [chloroplast] -> O2, oxygen [chloroplast] + 4 H+, proton [thylakoidLumen] + 2 Plastoquinol-9 [chloroplast]
   Genes: ATTanz_1_CG10360 and ATTanz_1_CG10540 and ATTanz_1_CG11040 and ATTanz_1_CG11150 and ATTanz_1_1G15490 and ATTanz_1_1G42390 and ATTanz_1_1G59910 and ATTanz_1_1G70640 and ATTanz_1_2G14190 and ATTanz_1_2G29960 and ATTanz_1_3G30260 and ATTanz_1_3G46540 and ATTanz_1_4G28350 and AtCg00070 and AtCg00080 and AtCg00220 and AtCg00270 and AtCg00300 and AtCg00550 and AtCg00560 and AtCg00570 and AtCg00580 and AtCg00690 and AtCg00700

2338. photosystem II (PSII_h_EXP_3042), EC 1.10.3.9
   2 H2O, water [chloroplast] + 4 H+, proton [chloroplast] + 4 Photon [chloroplast] + 2 Plastoquinone-9 [chloroplast] + 0.00847227 prot_G00024 [chloroplast] + 0.00585607 prot_G00137 [chloroplast] + 0.00852701 prot_G00232 [chloroplast] + 0.0043989 prot_G00284 [chloroplast] + 0.00411388 prot_G00503 [chloroplast] + 0.00354605 prot_G00579 [chloroplast] + 0.0105973 prot_G00800 [chloroplast] + 0.00334461 prot_G00816 [chloroplast] + 0.00721216 prot_G01079 [chloroplast] + 0.0106965 prot_G01588 [chloroplast] + 0.0170967 prot_G01601 [chloroplast] + 0.0266649 prot_G01698 [chloroplast] + 0.0033811 prot_G01740 [chloroplast] + 0.0144323 prot_P56761 [chloroplast] + 0.00342562 prot_P56779 [chloroplast] + 0.00150243 prot_P56781 [chloroplast] + 0.0025454 prot_P56782 [chloroplast] + 0.00239724 prot_P56790 [chloroplast] + 0.00163125 prot_P60129 [chloroplast] + 0.00139477 prot_P61839 [chloroplast] + 0.00161446 prot_P62095 [chloroplast] + 0.00152104 prot_P62100 [chloroplast] + 0.00138054 prot_P62109 [chloroplast] + 0.00172321 prot_P62113 [chloroplast] -> O2, oxygen [chloroplast] + 4 H+, proton [thylakoidLumen] + 2 Plastoquinol-9 [chloroplast]
   Genes: ATTanz_1_CG10360 and ATTanz_1_CG10540 and ATTanz_1_CG11030 and ATTanz_1_CG11160 and ATTanz_1_1G15490 and ATTanz_1_1G42390 and ATTanz_1_1G59910 and ATTanz_1_1G70640 and ATTanz_1_2G14190 and ATTanz_1_2G29960 and ATTanz_1_3G30260 and ATTanz_1_3G46540 and ATTanz_1_4G28350 and AtCg00070 and AtCg00080 and AtCg00220 and AtCg00270 and AtCg00300 and AtCg00550 and AtCg00560 and AtCg00570 and AtCg00580 and AtCg00690 and AtCg00700

2339. photosystem II (PSII_h_EXP_3043), EC 1.10.3.9
   2 H2O, water [chloroplast] + 4 H+, proton [chloroplast] + 4 Photon [chloroplast] + 2 Plastoquinone-9 [chloroplast] + 0.00847227 prot_G00024 [chloroplast] + 0.00585607 prot_G00137 [chloroplast] + 0.00852701 prot_G00232 [chloroplast] + 0.0043989 prot_G00284 [chloroplast] + 0.00411388 prot_G00503 [chloroplast] + 0.00354605 prot_G00579 [chloroplast] + 0.0105973 prot_G00800 [chloroplast] + 0.00334461 prot_G00816 [chloroplast] + 0.00721216 prot_G01079 [chloroplast] + 0.0033811 prot_G01568 [chloroplast] + 0.0106965 prot_G01588 [chloroplast] + 0.0170967 prot_G01673 [chloroplast] + 0.0266649 prot_G01698 [chloroplast] + 0.0144323 prot_P56761 [chloroplast] + 0.00342562 prot_P56779 [chloroplast] + 0.00150243 prot_P56781 [chloroplast] + 0.0025454 prot_P56782 [chloroplast] + 0.00239724 prot_P56790 [chloroplast] + 0.00163125 prot_P60129 [chloroplast] + 0.00139477 prot_P61839 [chloroplast] + 0.00161446 prot_P62095 [chloroplast] + 0.00152104 prot_P62100 [chloroplast] + 0.00138054 prot_P62109 [chloroplast] + 0.00172321 prot_P62113 [chloroplast] -> O2, oxygen [chloroplast] + 4 H+, proton [thylakoidLumen] + 2 Plastoquinol-9 [chloroplast]
   Genes: ATTanz_1_CG10360 and ATTanz_1_CG10540 and ATTanz_1_CG10940 and ATTanz_1_CG11250 and ATTanz_1_1G15490 and ATTanz_1_1G42390 and ATTanz_1_1G59910 and ATTanz_1_1G70640 and ATTanz_1_2G14190 and ATTanz_1_2G29960 and ATTanz_1_3G30260 and ATTanz_1_3G46540 and ATTanz_1_4G28350 and AtCg00070 and AtCg00080 and AtCg00220 and AtCg00270 and AtCg00300 and AtCg00550 and AtCg00560 and AtCg00570 and AtCg00580 and AtCg00690 and AtCg00700

2340. photosystem II (PSII_h_EXP_3044), EC 1.10.3.9
   2 H2O, water [chloroplast] + 4 H+, proton [chloroplast] + 4 Photon [chloroplast] + 2 Plastoquinone-9 [chloroplast] + 0.00847227 prot_G00024 [chloroplast] + 0.00585607 prot_G00137 [chloroplast] + 0.00852701 prot_G00232 [chloroplast] + 0.0043989 prot_G00284 [chloroplast] + 0.00411388 prot_G00503 [chloroplast] + 0.00354605 prot_G00579 [chloroplast] + 0.0105973 prot_G00800 [chloroplast] + 0.00334461 prot_G00816 [chloroplast] + 0.00721216 prot_G01079 [chloroplast] + 0.0106965 prot_G01588 [chloroplast] + 0.0170967 prot_G01639 [chloroplast] + 0.0033811 prot_G01664 [chloroplast] + 0.0266649 prot_G01698 [chloroplast] + 0.0144323 prot_P56761 [chloroplast] + 0.00342562 prot_P56779 [chloroplast] + 0.00150243 prot_P56781 [chloroplast] + 0.0025454 prot_P56782 [chloroplast] + 0.00239724 prot_P56790 [chloroplast] + 0.00163125 prot_P60129 [chloroplast] + 0.00139477 prot_P61839 [chloroplast] + 0.00161446 prot_P62095 [chloroplast] + 0.00152104 prot_P62100 [chloroplast] + 0.00138054 prot_P62109 [chloroplast] + 0.00172321 prot_P62113 [chloroplast] -> O2, oxygen [chloroplast] + 4 H+, proton [thylakoidLumen] + 2 Plastoquinol-9 [chloroplast]
   Genes: ATTanz_1_CG10360 and ATTanz_1_CG10540 and ATTanz_1_CG10930 and ATTanz_1_CG11260 and ATTanz_1_1G15490 and ATTanz_1_1G42390 and ATTanz_1_1G59910 and ATTanz_1_1G70640 and ATTanz_1_2G14190 and ATTanz_1_2G29960 and ATTanz_1_3G30260 and ATTanz_1_3G46540 and ATTanz_1_4G28350 and AtCg00070 and AtCg00080 and AtCg00220 and AtCg00270 and AtCg00300 and AtCg00550 and AtCg00560 and AtCg00570 and AtCg00580 and AtCg00690 and AtCg00700

2341. photosystem II (PSII_h_EXP_3045), EC 1.10.3.9
   2 H2O, water [chloroplast] + 4 H+, proton [chloroplast] + 4 Photon [chloroplast] + 2 Plastoquinone-9 [chloroplast] + 0.00847227 prot_G00024 [chloroplast] + 0.00585607 prot_G00137 [chloroplast] + 0.00852701 prot_G00232 [chloroplast] + 0.0043989 prot_G00284 [chloroplast] + 0.00411388 prot_G00503 [chloroplast] + 0.00354605 prot_G00579 [chloroplast] + 0.0105973 prot_G00800 [chloroplast] + 0.00334461 prot_G00816 [chloroplast] + 0.00721216 prot_G01079 [chloroplast] + 0.0162694 prot_G01576 [chloroplast] + 0.0106965 prot_G01588 [chloroplast] + 0.0266649 prot_G01698 [chloroplast] + 0.0033811 prot_G01722 [chloroplast] + 0.0144323 prot_P56761 [chloroplast] + 0.00342562 prot_P56779 [chloroplast] + 0.00150243 prot_P56781 [chloroplast] + 0.0025454 prot_P56782 [chloroplast] + 0.00239724 prot_P56790 [chloroplast] + 0.00163125 prot_P60129 [chloroplast] + 0.00139477 prot_P61839 [chloroplast] + 0.00161446 prot_P62095 [chloroplast] + 0.00152104 prot_P62100 [chloroplast] + 0.00138054 prot_P62109 [chloroplast] + 0.00172321 prot_P62113 [chloroplast] -> O2, oxygen [chloroplast] + 4 H+, proton [thylakoidLumen] + 2 Plastoquinol-9 [chloroplast]
   Genes: ATTanz_1_CG10360 and ATTanz_1_CG10540 and ATTanz_1_CG10730 and ATTanz_1_CG11460 and ATTanz_1_1G15490 and ATTanz_1_1G42390 and ATTanz_1_1G59910 and ATTanz_1_1G70640 and ATTanz_1_2G14190 and ATTanz_1_2G29960 and ATTanz_1_3G30260 and ATTanz_1_3G46540 and ATTanz_1_4G28350 and AtCg00070 and AtCg00080 and AtCg00220 and AtCg00270 and AtCg00300 and AtCg00550 and AtCg00560 and AtCg00570 and AtCg00580 and AtCg00690 and AtCg00700

2342. photosystem II (PSII_h_EXP_3046), EC 1.10.3.9
   2 H2O, water [chloroplast] + 4 H+, proton [chloroplast] + 4 Photon [chloroplast] + 2 Plastoquinone-9 [chloroplast] + 0.00847227 prot_G00024 [chloroplast] + 0.00585607 prot_G00137 [chloroplast] + 0.00852701 prot_G00232 [chloroplast] + 0.0043989 prot_G00284 [chloroplast] + 0.00411388 prot_G00503 [chloroplast] + 0.00354605 prot_G00579 [chloroplast] + 0.0105973 prot_G00800 [chloroplast] + 0.00334461 prot_G00816 [chloroplast] + 0.00721216 prot_G01079 [chloroplast] + 0.0162694 prot_G01576 [chloroplast] + 0.0106965 prot_G01588 [chloroplast] + 0.0033811 prot_G01684 [chloroplast] + 0.014829 prot_G01779 [chloroplast] + 0.0144323 prot_P56761 [chloroplast] + 0.00342562 prot_P56779 [chloroplast] + 0.00150243 prot_P56781 [chloroplast] + 0.0025454 prot_P56782 [chloroplast] + 0.00239724 prot_P56790 [chloroplast] + 0.00163125 prot_P60129 [chloroplast] + 0.00139477 prot_P61839 [chloroplast] + 0.00161446 prot_P62095 [chloroplast] + 0.00152104 prot_P62100 [chloroplast] + 0.00138054 prot_P62109 [chloroplast] + 0.00172321 prot_P62113 [chloroplast] -> O2, oxygen [chloroplast] + 4 H+, proton [thylakoidLumen] + 2 Plastoquinol-9 [chloroplast]
   Genes: ATTanz_1_CG10360 and ATTanz_1_CG10430 and ATTanz_1_CG10730 and ATTanz_1_CG11570 and ATTanz_1_1G15490 and ATTanz_1_1G42390 and ATTanz_1_1G59910 and ATTanz_1_1G70640 and ATTanz_1_2G14190 and ATTanz_1_2G29960 and ATTanz_1_3G30260 and ATTanz_1_3G46540 and ATTanz_1_4G28350 and AtCg00070 and AtCg00080 and AtCg00220 and AtCg00270 and AtCg00300 and AtCg00550 and AtCg00560 and AtCg00570 and AtCg00580 and AtCg00690 and AtCg00700

2343. photosystem II (PSII_h_EXP_3047), EC 1.10.3.9
   2 H2O, water [chloroplast] + 4 H+, proton [chloroplast] + 4 Photon [chloroplast] + 2 Plastoquinone-9 [chloroplast] + 0.00847227 prot_G00024 [chloroplast] + 0.00585607 prot_G00137 [chloroplast] + 0.00852701 prot_G00232 [chloroplast] + 0.0043989 prot_G00284 [chloroplast] + 0.00411388 prot_G00503 [chloroplast] + 0.00354605 prot_G00579 [chloroplast] + 0.0105973 prot_G00800 [chloroplast] + 0.00334461 prot_G00816 [chloroplast] + 0.00721216 prot_G01079 [chloroplast] + 0.0118793 prot_G01589 [chloroplast] + 0.0266649 prot_G01619 [chloroplast] + 0.0033811 prot_G01636 [chloroplast] + 0.0170967 prot_G01673 [chloroplast] + 0.0144323 prot_P56761 [chloroplast] + 0.00342562 prot_P56779 [chloroplast] + 0.00150243 prot_P56781 [chloroplast] + 0.0025454 prot_P56782 [chloroplast] + 0.00239724 prot_P56790 [chloroplast] + 0.00163125 prot_P60129 [chloroplast] + 0.00139477 prot_P61839 [chloroplast] + 0.00161446 prot_P62095 [chloroplast] + 0.00152104 prot_P62100 [chloroplast] + 0.00138054 prot_P62109 [chloroplast] + 0.00172321 prot_P62113 [chloroplast] -> O2, oxygen [chloroplast] + 4 H+, proton [thylakoidLumen] + 2 Plastoquinol-9 [chloroplast]
   Genes: ATTanz_1_CG10300 and ATTanz_1_CG10500 and ATTanz_1_CG11040 and ATTanz_1_CG11250 and ATTanz_1_1G15490 and ATTanz_1_1G42390 and ATTanz_1_1G59910 and ATTanz_1_1G70640 and ATTanz_1_2G14190 and ATTanz_1_2G29960 and ATTanz_1_3G30260 and ATTanz_1_3G46540 and ATTanz_1_4G28350 and AtCg00070 and AtCg00080 and AtCg00220 and AtCg00270 and AtCg00300 and AtCg00550 and AtCg00560 and AtCg00570 and AtCg00580 and AtCg00690 and AtCg00700

2344. photosystem II (PSII_h_EXP_3048), EC 1.10.3.9
   2 H2O, water [chloroplast] + 4 H+, proton [chloroplast] + 4 Photon [chloroplast] + 2 Plastoquinone-9 [chloroplast] + 0.00847227 prot_G00024 [chloroplast] + 0.00585607 prot_G00137 [chloroplast] + 0.00852701 prot_G00232 [chloroplast] + 0.0043989 prot_G00284 [chloroplast] + 0.00411388 prot_G00503 [chloroplast] + 0.00354605 prot_G00579 [chloroplast] + 0.0105973 prot_G00800 [chloroplast] + 0.00334461 prot_G00816 [chloroplast] + 0.00721216 prot_G01079 [chloroplast] + 0.0118793 prot_G01589 [chloroplast] + 0.0170967 prot_G01601 [chloroplast] + 0.0266649 prot_G01619 [chloroplast] + 0.0033811 prot_G01664 [chloroplast] + 0.0144323 prot_P56761 [chloroplast] + 0.00342562 prot_P56779 [chloroplast] + 0.00150243 prot_P56781 [chloroplast] + 0.0025454 prot_P56782 [chloroplast] + 0.00239724 prot_P56790 [chloroplast] + 0.00163125 prot_P60129 [chloroplast] + 0.00139477 prot_P61839 [chloroplast] + 0.00161446 prot_P62095 [chloroplast] + 0.00152104 prot_P62100 [chloroplast] + 0.00138054 prot_P62109 [chloroplast] + 0.00172321 prot_P62113 [chloroplast] -> O2, oxygen [chloroplast] + 4 H+, proton [thylakoidLumen] + 2 Plastoquinol-9 [chloroplast]
   Genes: ATTanz_1_CG10300 and ATTanz_1_CG10500 and ATTanz_1_CG11030 and ATTanz_1_CG11260 and ATTanz_1_1G15490 and ATTanz_1_1G42390 and ATTanz_1_1G59910 and ATTanz_1_1G70640 and ATTanz_1_2G14190 and ATTanz_1_2G29960 and ATTanz_1_3G30260 and ATTanz_1_3G46540 and ATTanz_1_4G28350 and AtCg00070 and AtCg00080 and AtCg00220 and AtCg00270 and AtCg00300 and AtCg00550 and AtCg00560 and AtCg00570 and AtCg00580 and AtCg00690 and AtCg00700

2345. photosystem II (PSII_h_EXP_3049), EC 1.10.3.9
   2 H2O, water [chloroplast] + 4 H+, proton [chloroplast] + 4 Photon [chloroplast] + 2 Plastoquinone-9 [chloroplast] + 0.00847227 prot_G00024 [chloroplast] + 0.00585607 prot_G00137 [chloroplast] + 0.00852701 prot_G00232 [chloroplast] + 0.0043989 prot_G00284 [chloroplast] + 0.00411388 prot_G00503 [chloroplast] + 0.00354605 prot_G00579 [chloroplast] + 0.0105973 prot_G00800 [chloroplast] + 0.00334461 prot_G00816 [chloroplast] + 0.00721216 prot_G01079 [chloroplast] + 0.0033811 prot_G01568 [chloroplast] + 0.0118793 prot_G01589 [chloroplast] + 0.0266649 prot_G01619 [chloroplast] + 0.0167511 prot_G01767 [chloroplast] + 0.0144323 prot_P56761 [chloroplast] + 0.00342562 prot_P56779 [chloroplast] + 0.00150243 prot_P56781 [chloroplast] + 0.0025454 prot_P56782 [chloroplast] + 0.00239724 prot_P56790 [chloroplast] + 0.00163125 prot_P60129 [chloroplast] + 0.00139477 prot_P61839 [chloroplast] + 0.00161446 prot_P62095 [chloroplast] + 0.00152104 prot_P62100 [chloroplast] + 0.00138054 prot_P62109 [chloroplast] + 0.00172321 prot_P62113 [chloroplast] -> O2, oxygen [chloroplast] + 4 H+, proton [thylakoidLumen] + 2 Plastoquinol-9 [chloroplast]
   Genes: ATTanz_1_CG10300 and ATTanz_1_CG10500 and ATTanz_1_CG10940 and ATTanz_1_CG11350 and ATTanz_1_1G15490 and ATTanz_1_1G42390 and ATTanz_1_1G59910 and ATTanz_1_1G70640 and ATTanz_1_2G14190 and ATTanz_1_2G29960 and ATTanz_1_3G30260 and ATTanz_1_3G46540 and ATTanz_1_4G28350 and AtCg00070 and AtCg00080 and AtCg00220 and AtCg00270 and AtCg00300 and AtCg00550 and AtCg00560 and AtCg00570 and AtCg00580 and AtCg00690 and AtCg00700

2346. photosystem II (PSII_h_EXP_305), EC 1.10.3.9
   2 H2O, water [chloroplast] + 4 H+, proton [chloroplast] + 4 Photon [chloroplast] + 2 Plastoquinone-9 [chloroplast] + 0.00847227 prot_G00024 [chloroplast] + 0.00585607 prot_G00137 [chloroplast] + 0.00852701 prot_G00232 [chloroplast] + 0.0043989 prot_G00284 [chloroplast] + 0.00411388 prot_G00503 [chloroplast] + 0.00354605 prot_G00579 [chloroplast] + 0.00334461 prot_G00816 [chloroplast] + 0.00721216 prot_G01079 [chloroplast] + 0.0106338 prot_G01365 [chloroplast] + 0.0106965 prot_G01588 [chloroplast] + 0.0170967 prot_G01673 [chloroplast] + 0.0266649 prot_G01698 [chloroplast] + 0.0033811 prot_G01765 [chloroplast] + 0.0144323 prot_P56761 [chloroplast] + 0.00342562 prot_P56779 [chloroplast] + 0.00150243 prot_P56781 [chloroplast] + 0.0025454 prot_P56782 [chloroplast] + 0.00239724 prot_P56790 [chloroplast] + 0.00163125 prot_P60129 [chloroplast] + 0.00139477 prot_P61839 [chloroplast] + 0.00161446 prot_P62095 [chloroplast] + 0.00152104 prot_P62100 [chloroplast] + 0.00138054 prot_P62109 [chloroplast] + 0.00172321 prot_P62113 [chloroplast] -> O2, oxygen [chloroplast] + 4 H+, proton [thylakoidLumen] + 2 Plastoquinol-9 [chloroplast]
   Genes: ATTanz_1_CG10360 and ATTanz_1_CG10540 and ATTanz_1_CG11250 and ATTanz_1_CG11360 and ATTanz_1_1G15490 and ATTanz_1_1G42390 and ATTanz_1_1G59910 and ATTanz_1_1G70640 and ATTanz_1_2G14190 and ATTanz_1_2G29960 and ATTanz_1_3G30260 and ATTanz_1_4G28350 and ATTanz_1_5G66040 and AtCg00070 and AtCg00080 and AtCg00220 and AtCg00270 and AtCg00300 and AtCg00550 and AtCg00560 and AtCg00570 and AtCg00580 and AtCg00690 and AtCg00700

2347. photosystem II (PSII_h_EXP_3050), EC 1.10.3.9
   2 H2O, water [chloroplast] + 4 H+, proton [chloroplast] + 4 Photon [chloroplast] + 2 Plastoquinone-9 [chloroplast] + 0.00847227 prot_G00024 [chloroplast] + 0.00585607 prot_G00137 [chloroplast] + 0.00852701 prot_G00232 [chloroplast] + 0.0043989 prot_G00284 [chloroplast] + 0.00411388 prot_G00503 [chloroplast] + 0.00354605 prot_G00579 [chloroplast] + 0.0105973 prot_G00800 [chloroplast] + 0.00334461 prot_G00816 [chloroplast] + 0.00721216 prot_G01079 [chloroplast] + 0.0118793 prot_G01589 [chloroplast] + 0.0266649 prot_G01619 [chloroplast] + 0.0170967 prot_G01639 [chloroplast] + 0.0033811 prot_G01765 [chloroplast] + 0.0144323 prot_P56761 [chloroplast] + 0.00342562 prot_P56779 [chloroplast] + 0.00150243 prot_P56781 [chloroplast] + 0.0025454 prot_P56782 [chloroplast] + 0.00239724 prot_P56790 [chloroplast] + 0.00163125 prot_P60129 [chloroplast] + 0.00139477 prot_P61839 [chloroplast] + 0.00161446 prot_P62095 [chloroplast] + 0.00152104 prot_P62100 [chloroplast] + 0.00138054 prot_P62109 [chloroplast] + 0.00172321 prot_P62113 [chloroplast] -> O2, oxygen [chloroplast] + 4 H+, proton [thylakoidLumen] + 2 Plastoquinol-9 [chloroplast]
   Genes: ATTanz_1_CG10300 and ATTanz_1_CG10500 and ATTanz_1_CG10930 and ATTanz_1_CG11360 and ATTanz_1_1G15490 and ATTanz_1_1G42390 and ATTanz_1_1G59910 and ATTanz_1_1G70640 and ATTanz_1_2G14190 and ATTanz_1_2G29960 and ATTanz_1_3G30260 and ATTanz_1_3G46540 and ATTanz_1_4G28350 and AtCg00070 and AtCg00080 and AtCg00220 and AtCg00270 and AtCg00300 and AtCg00550 and AtCg00560 and AtCg00570 and AtCg00580 and AtCg00690 and AtCg00700

2348. photosystem II (PSII_h_EXP_3051), EC 1.10.3.9
   2 H2O, water [chloroplast] + 4 H+, proton [chloroplast] + 4 Photon [chloroplast] + 2 Plastoquinone-9 [chloroplast] + 0.00847227 prot_G00024 [chloroplast] + 0.00585607 prot_G00137 [chloroplast] + 0.00852701 prot_G00232 [chloroplast] + 0.0043989 prot_G00284 [chloroplast] + 0.00411388 prot_G00503 [chloroplast] + 0.00354605 prot_G00579 [chloroplast] + 0.0105973 prot_G00800 [chloroplast] + 0.00334461 prot_G00816 [chloroplast] + 0.00721216 prot_G01079 [chloroplast] + 0.0266649 prot_G01696 [chloroplast] + 0.0118793 prot_G01706 [chloroplast] + 0.0170967 prot_G01717 [chloroplast] + 0.0033811 prot_G01740 [chloroplast] + 0.0144323 prot_P56761 [chloroplast] + 0.00342562 prot_P56779 [chloroplast] + 0.00150243 prot_P56781 [chloroplast] + 0.0025454 prot_P56782 [chloroplast] + 0.00239724 prot_P56790 [chloroplast] + 0.00163125 prot_P60129 [chloroplast] + 0.00139477 prot_P61839 [chloroplast] + 0.00161446 prot_P62095 [chloroplast] + 0.00152104 prot_P62100 [chloroplast] + 0.00138054 prot_P62109 [chloroplast] + 0.00172321 prot_P62113 [chloroplast] -> O2, oxygen [chloroplast] + 4 H+, proton [thylakoidLumen] + 2 Plastoquinol-9 [chloroplast]
   Genes: ATTanz_1_CG10190 and ATTanz_1_CG10590 and ATTanz_1_CG11150 and ATTanz_1_CG11160 and ATTanz_1_1G15490 and ATTanz_1_1G42390 and ATTanz_1_1G59910 and ATTanz_1_1G70640 and ATTanz_1_2G14190 and ATTanz_1_2G29960 and ATTanz_1_3G30260 and ATTanz_1_3G46540 and ATTanz_1_4G28350 and AtCg00070 and AtCg00080 and AtCg00220 and AtCg00270 and AtCg00300 and AtCg00550 and AtCg00560 and AtCg00570 and AtCg00580 and AtCg00690 and AtCg00700

2349. photosystem II (PSII_h_EXP_3052), EC 1.10.3.9
   2 H2O, water [chloroplast] + 4 H+, proton [chloroplast] + 4 Photon [chloroplast] + 2 Plastoquinone-9 [chloroplast] + 0.00847227 prot_G00024 [chloroplast] + 0.00585607 prot_G00137 [chloroplast] + 0.00852701 prot_G00232 [chloroplast] + 0.0043989 prot_G00284 [chloroplast] + 0.00411388 prot_G00503 [chloroplast] + 0.00354605 prot_G00579 [chloroplast] + 0.0105973 prot_G00800 [chloroplast] + 0.00334461 prot_G00816 [chloroplast] + 0.00721216 prot_G01079 [chloroplast] + 0.0118793 prot_G01575 [chloroplast] + 0.0033811 prot_G01636 [chloroplast] + 0.0266649 prot_G01696 [chloroplast] + 0.0167511 prot_G01767 [chloroplast] + 0.0144323 prot_P56761 [chloroplast] + 0.00342562 prot_P56779 [chloroplast] + 0.00150243 prot_P56781 [chloroplast] + 0.0025454 prot_P56782 [chloroplast] + 0.00239724 prot_P56790 [chloroplast] + 0.00163125 prot_P60129 [chloroplast] + 0.00139477 prot_P61839 [chloroplast] + 0.00161446 prot_P62095 [chloroplast] + 0.00152104 prot_P62100 [chloroplast] + 0.00138054 prot_P62109 [chloroplast] + 0.00172321 prot_P62113 [chloroplast] -> O2, oxygen [chloroplast] + 4 H+, proton [thylakoidLumen] + 2 Plastoquinol-9 [chloroplast]
   Genes: ATTanz_1_CG10110 and ATTanz_1_CG10590 and ATTanz_1_CG11040 and ATTanz_1_CG11350 and ATTanz_1_1G15490 and ATTanz_1_1G42390 and ATTanz_1_1G59910 and ATTanz_1_1G70640 and ATTanz_1_2G14190 and ATTanz_1_2G29960 and ATTanz_1_3G30260 and ATTanz_1_3G46540 and ATTanz_1_4G28350 and AtCg00070 and AtCg00080 and AtCg00220 and AtCg00270 and AtCg00300 and AtCg00550 and AtCg00560 and AtCg00570 and AtCg00580 and AtCg00690 and AtCg00700

2350. photosystem II (PSII_h_EXP_3053), EC 1.10.3.9
   2 H2O, water [chloroplast] + 4 H+, proton [chloroplast] + 4 Photon [chloroplast] + 2 Plastoquinone-9 [chloroplast] + 0.00847227 prot_G00024 [chloroplast] + 0.00585607 prot_G00137 [chloroplast] + 0.00852701 prot_G00232 [chloroplast] + 0.0043989 prot_G00284 [chloroplast] + 0.00411388 prot_G00503 [chloroplast] + 0.00354605 prot_G00579 [chloroplast] + 0.0105973 prot_G00800 [chloroplast] + 0.00334461 prot_G00816 [chloroplast] + 0.00721216 prot_G01079 [chloroplast] + 0.0118793 prot_G01575 [chloroplast] + 0.0170967 prot_G01601 [chloroplast] + 0.0266649 prot_G01696 [chloroplast] + 0.0033811 prot_G01765 [chloroplast] + 0.0144323 prot_P56761 [chloroplast] + 0.00342562 prot_P56779 [chloroplast] + 0.00150243 prot_P56781 [chloroplast] + 0.0025454 prot_P56782 [chloroplast] + 0.00239724 prot_P56790 [chloroplast] + 0.00163125 prot_P60129 [chloroplast] + 0.00139477 prot_P61839 [chloroplast] + 0.00161446 prot_P62095 [chloroplast] + 0.00152104 prot_P62100 [chloroplast] + 0.00138054 prot_P62109 [chloroplast] + 0.00172321 prot_P62113 [chloroplast] -> O2, oxygen [chloroplast] + 4 H+, proton [thylakoidLumen] + 2 Plastoquinol-9 [chloroplast]
   Genes: ATTanz_1_CG10110 and ATTanz_1_CG10590 and ATTanz_1_CG11030 and ATTanz_1_CG11360 and ATTanz_1_1G15490 and ATTanz_1_1G42390 and ATTanz_1_1G59910 and ATTanz_1_1G70640 and ATTanz_1_2G14190 and ATTanz_1_2G29960 and ATTanz_1_3G30260 and ATTanz_1_3G46540 and ATTanz_1_4G28350 and AtCg00070 and AtCg00080 and AtCg00220 and AtCg00270 and AtCg00300 and AtCg00550 and AtCg00560 and AtCg00570 and AtCg00580 and AtCg00690 and AtCg00700

2351. photosystem II (PSII_h_EXP_3054), EC 1.10.3.9
   2 H2O, water [chloroplast] + 4 H+, proton [chloroplast] + 4 Photon [chloroplast] + 2 Plastoquinone-9 [chloroplast] + 0.00847227 prot_G00024 [chloroplast] + 0.00585607 prot_G00137 [chloroplast] + 0.00852701 prot_G00232 [chloroplast] + 0.0043989 prot_G00284 [chloroplast] + 0.00411388 prot_G00503 [chloroplast] + 0.00354605 prot_G00579 [chloroplast] + 0.0105973 prot_G00800 [chloroplast] + 0.00334461 prot_G00816 [chloroplast] + 0.00721216 prot_G01079 [chloroplast] + 0.0033811 prot_G01568 [chloroplast] + 0.0118793 prot_G01575 [chloroplast] + 0.0266649 prot_G01696 [chloroplast] + 0.0170967 prot_G01731 [chloroplast] + 0.0144323 prot_P56761 [chloroplast] + 0.00342562 prot_P56779 [chloroplast] + 0.00150243 prot_P56781 [chloroplast] + 0.0025454 prot_P56782 [chloroplast] + 0.00239724 prot_P56790 [chloroplast] + 0.00163125 prot_P60129 [chloroplast] + 0.00139477 prot_P61839 [chloroplast] + 0.00161446 prot_P62095 [chloroplast] + 0.00152104 prot_P62100 [chloroplast] + 0.00138054 prot_P62109 [chloroplast] + 0.00172321 prot_P62113 [chloroplast] -> O2, oxygen [chloroplast] + 4 H+, proton [thylakoidLumen] + 2 Plastoquinol-9 [chloroplast]
   Genes: ATTanz_1_CG10110 and ATTanz_1_CG10590 and ATTanz_1_CG10940 and ATTanz_1_CG11450 and ATTanz_1_1G15490 and ATTanz_1_1G42390 and ATTanz_1_1G59910 and ATTanz_1_1G70640 and ATTanz_1_2G14190 and ATTanz_1_2G29960 and ATTanz_1_3G30260 and ATTanz_1_3G46540 and ATTanz_1_4G28350 and AtCg00070 and AtCg00080 and AtCg00220 and AtCg00270 and AtCg00300 and AtCg00550 and AtCg00560 and AtCg00570 and AtCg00580 and AtCg00690 and AtCg00700

2352. photosystem II (PSII_h_EXP_3055), EC 1.10.3.9
   2 H2O, water [chloroplast] + 4 H+, proton [chloroplast] + 4 Photon [chloroplast] + 2 Plastoquinone-9 [chloroplast] + 0.00847227 prot_G00024 [chloroplast] + 0.00585607 prot_G00137 [chloroplast] + 0.00852701 prot_G00232 [chloroplast] + 0.0043989 prot_G00284 [chloroplast] + 0.00411388 prot_G00503 [chloroplast] + 0.00354605 prot_G00579 [chloroplast] + 0.0105973 prot_G00800 [chloroplast] + 0.00334461 prot_G00816 [chloroplast] + 0.00721216 prot_G01079 [chloroplast] + 0.0118793 prot_G01575 [chloroplast] + 0.0170967 prot_G01639 [chloroplast] + 0.0266649 prot_G01696 [chloroplast] + 0.0033811 prot_G01722 [chloroplast] + 0.0144323 prot_P56761 [chloroplast] + 0.00342562 prot_P56779 [chloroplast] + 0.00150243 prot_P56781 [chloroplast] + 0.0025454 prot_P56782 [chloroplast] + 0.00239724 prot_P56790 [chloroplast] + 0.00163125 prot_P60129 [chloroplast] + 0.00139477 prot_P61839 [chloroplast] + 0.00161446 prot_P62095 [chloroplast] + 0.00152104 prot_P62100 [chloroplast] + 0.00138054 prot_P62109 [chloroplast] + 0.00172321 prot_P62113 [chloroplast] -> O2, oxygen [chloroplast] + 4 H+, proton [thylakoidLumen] + 2 Plastoquinol-9 [chloroplast]
   Genes: ATTanz_1_CG10110 and ATTanz_1_CG10590 and ATTanz_1_CG10930 and ATTanz_1_CG11460 and ATTanz_1_1G15490 and ATTanz_1_1G42390 and ATTanz_1_1G59910 and ATTanz_1_1G70640 and ATTanz_1_2G14190 and ATTanz_1_2G29960 and ATTanz_1_3G30260 and ATTanz_1_3G46540 and ATTanz_1_4G28350 and AtCg00070 and AtCg00080 and AtCg00220 and AtCg00270 and AtCg00300 and AtCg00550 and AtCg00560 and AtCg00570 and AtCg00580 and AtCg00690 and AtCg00700

2353. photosystem II (PSII_h_EXP_3056), EC 1.10.3.9
   2 H2O, water [chloroplast] + 4 H+, proton [chloroplast] + 4 Photon [chloroplast] + 2 Plastoquinone-9 [chloroplast] + 0.00847227 prot_G00024 [chloroplast] + 0.00585607 prot_G00137 [chloroplast] + 0.00852701 prot_G00232 [chloroplast] + 0.0043989 prot_G00284 [chloroplast] + 0.00411388 prot_G00503 [chloroplast] + 0.00354605 prot_G00579 [chloroplast] + 0.0105973 prot_G00800 [chloroplast] + 0.00334461 prot_G00816 [chloroplast] + 0.00721216 prot_G01079 [chloroplast] + 0.0033811 prot_G01664 [chloroplast] + 0.0170967 prot_G01673 [chloroplast] + 0.0266649 prot_G01698 [chloroplast] + 0.0118793 prot_G01726 [chloroplast] + 0.0144323 prot_P56761 [chloroplast] + 0.00342562 prot_P56779 [chloroplast] + 0.00150243 prot_P56781 [chloroplast] + 0.0025454 prot_P56782 [chloroplast] + 0.00239724 prot_P56790 [chloroplast] + 0.00163125 prot_P60129 [chloroplast] + 0.00139477 prot_P61839 [chloroplast] + 0.00161446 prot_P62095 [chloroplast] + 0.00152104 prot_P62100 [chloroplast] + 0.00138054 prot_P62109 [chloroplast] + 0.00172321 prot_P62113 [chloroplast] -> O2, oxygen [chloroplast] + 4 H+, proton [thylakoidLumen] + 2 Plastoquinol-9 [chloroplast]
   Genes: ATTanz_1_CG10040 and ATTanz_1_CG10540 and ATTanz_1_CG11250 and ATTanz_1_CG11260 and ATTanz_1_1G15490 and ATTanz_1_1G42390 and ATTanz_1_1G59910 and ATTanz_1_1G70640 and ATTanz_1_2G14190 and ATTanz_1_2G29960 and ATTanz_1_3G30260 and ATTanz_1_3G46540 and ATTanz_1_4G28350 and AtCg00070 and AtCg00080 and AtCg00220 and AtCg00270 and AtCg00300 and AtCg00550 and AtCg00560 and AtCg00570 and AtCg00580 and AtCg00690 and AtCg00700

2354. photosystem II (PSII_h_EXP_3057), EC 1.10.3.9
   2 H2O, water [chloroplast] + 4 H+, proton [chloroplast] + 4 Photon [chloroplast] + 2 Plastoquinone-9 [chloroplast] + 0.00847227 prot_G00024 [chloroplast] + 0.00585607 prot_G00137 [chloroplast] + 0.00852701 prot_G00232 [chloroplast] + 0.0043989 prot_G00284 [chloroplast] + 0.00411388 prot_G00503 [chloroplast] + 0.00354605 prot_G00579 [chloroplast] + 0.0105973 prot_G00800 [chloroplast] + 0.00334461 prot_G00816 [chloroplast] + 0.00721216 prot_G01079 [chloroplast] + 0.0266649 prot_G01698 [chloroplast] + 0.0118793 prot_G01726 [chloroplast] + 0.0033811 prot_G01740 [chloroplast] + 0.0167511 prot_G01767 [chloroplast] + 0.0144323 prot_P56761 [chloroplast] + 0.00342562 prot_P56779 [chloroplast] + 0.00150243 prot_P56781 [chloroplast] + 0.0025454 prot_P56782 [chloroplast] + 0.00239724 prot_P56790 [chloroplast] + 0.00163125 prot_P60129 [chloroplast] + 0.00139477 prot_P61839 [chloroplast] + 0.00161446 prot_P62095 [chloroplast] + 0.00152104 prot_P62100 [chloroplast] + 0.00138054 prot_P62109 [chloroplast] + 0.00172321 prot_P62113 [chloroplast] -> O2, oxygen [chloroplast] + 4 H+, proton [thylakoidLumen] + 2 Plastoquinol-9 [chloroplast]
   Genes: ATTanz_1_CG10040 and ATTanz_1_CG10540 and ATTanz_1_CG11160 and ATTanz_1_CG11350 and ATTanz_1_1G15490 and ATTanz_1_1G42390 and ATTanz_1_1G59910 and ATTanz_1_1G70640 and ATTanz_1_2G14190 and ATTanz_1_2G29960 and ATTanz_1_3G30260 and ATTanz_1_3G46540 and ATTanz_1_4G28350 and AtCg00070 and AtCg00080 and AtCg00220 and AtCg00270 and AtCg00300 and AtCg00550 and AtCg00560 and AtCg00570 and AtCg00580 and AtCg00690 and AtCg00700

2355. photosystem II (PSII_h_EXP_3058), EC 1.10.3.9
   2 H2O, water [chloroplast] + 4 H+, proton [chloroplast] + 4 Photon [chloroplast] + 2 Plastoquinone-9 [chloroplast] + 0.00847227 prot_G00024 [chloroplast] + 0.00585607 prot_G00137 [chloroplast] + 0.00852701 prot_G00232 [chloroplast] + 0.0043989 prot_G00284 [chloroplast] + 0.00411388 prot_G00503 [chloroplast] + 0.00354605 prot_G00579 [chloroplast] + 0.0105973 prot_G00800 [chloroplast] + 0.00334461 prot_G00816 [chloroplast] + 0.00721216 prot_G01079 [chloroplast] + 0.0266649 prot_G01698 [chloroplast] + 0.0170967 prot_G01717 [chloroplast] + 0.0118793 prot_G01726 [chloroplast] + 0.0033811 prot_G01765 [chloroplast] + 0.0144323 prot_P56761 [chloroplast] + 0.00342562 prot_P56779 [chloroplast] + 0.00150243 prot_P56781 [chloroplast] + 0.0025454 prot_P56782 [chloroplast] + 0.00239724 prot_P56790 [chloroplast] + 0.00163125 prot_P60129 [chloroplast] + 0.00139477 prot_P61839 [chloroplast] + 0.00161446 prot_P62095 [chloroplast] + 0.00152104 prot_P62100 [chloroplast] + 0.00138054 prot_P62109 [chloroplast] + 0.00172321 prot_P62113 [chloroplast] -> O2, oxygen [chloroplast] + 4 H+, proton [thylakoidLumen] + 2 Plastoquinol-9 [chloroplast]
   Genes: ATTanz_1_CG10040 and ATTanz_1_CG10540 and ATTanz_1_CG11150 and ATTanz_1_CG11360 and ATTanz_1_1G15490 and ATTanz_1_1G42390 and ATTanz_1_1G59910 and ATTanz_1_1G70640 and ATTanz_1_2G14190 and ATTanz_1_2G29960 and ATTanz_1_3G30260 and ATTanz_1_3G46540 and ATTanz_1_4G28350 and AtCg00070 and AtCg00080 and AtCg00220 and AtCg00270 and AtCg00300 and AtCg00550 and AtCg00560 and AtCg00570 and AtCg00580 and AtCg00690 and AtCg00700

2356. photosystem II (PSII_h_EXP_3059), EC 1.10.3.9
   2 H2O, water [chloroplast] + 4 H+, proton [chloroplast] + 4 Photon [chloroplast] + 2 Plastoquinone-9 [chloroplast] + 0.00847227 prot_G00024 [chloroplast] + 0.00585607 prot_G00137 [chloroplast] + 0.00852701 prot_G00232 [chloroplast] + 0.0043989 prot_G00284 [chloroplast] + 0.00411388 prot_G00503 [chloroplast] + 0.00354605 prot_G00579 [chloroplast] + 0.0105973 prot_G00800 [chloroplast] + 0.00334461 prot_G00816 [chloroplast] + 0.00721216 prot_G01079 [chloroplast] + 0.0106965 prot_G01588 [chloroplast] + 0.0033811 prot_G01636 [chloroplast] + 0.0170967 prot_G01673 [chloroplast] + 0.014829 prot_G01779 [chloroplast] + 0.0144323 prot_P56761 [chloroplast] + 0.00342562 prot_P56779 [chloroplast] + 0.00150243 prot_P56781 [chloroplast] + 0.0025454 prot_P56782 [chloroplast] + 0.00239724 prot_P56790 [chloroplast] + 0.00163125 prot_P60129 [chloroplast] + 0.00139477 prot_P61839 [chloroplast] + 0.00161446 prot_P62095 [chloroplast] + 0.00152104 prot_P62100 [chloroplast] + 0.00138054 prot_P62109 [chloroplast] + 0.00172321 prot_P62113 [chloroplast] -> O2, oxygen [chloroplast] + 4 H+, proton [thylakoidLumen] + 2 Plastoquinol-9 [chloroplast]
   Genes: ATTanz_1_CG10360 and ATTanz_1_CG10430 and ATTanz_1_CG11040 and ATTanz_1_CG11250 and ATTanz_1_1G15490 and ATTanz_1_1G42390 and ATTanz_1_1G59910 and ATTanz_1_1G70640 and ATTanz_1_2G14190 and ATTanz_1_2G29960 and ATTanz_1_3G30260 and ATTanz_1_3G46540 and ATTanz_1_4G28350 and AtCg00070 and AtCg00080 and AtCg00220 and AtCg00270 and AtCg00300 and AtCg00550 and AtCg00560 and AtCg00570 and AtCg00580 and AtCg00690 and AtCg00700